One subsystem of Path2Models BMID000000141239, a genome-scale metabolic model of Clostridium beijerinckii (strain ATCC 51743 / NCIMB 8052): 1 reaction and 5 genes.
The model assigns no subsystems; reactions are grouped by the KEGG pathway of their KEGG reaction, so a group may be only a fragment of its pathway. Arrows are two-way because the pipeline did not curate directions.

- 2 H(+) + NADH(2-) + flavin mononucleotide ⇌ FMNH2 + NAD(+) in the intracellular. FMNH2:NAD+ oxidoreductase (EC 1.5.1.-, 1.5.1.29, 1.5.1.39, 1.5.1.41, 1.5.1.42), encoded by MetaCyc_GHL5_627_MONOMER or MetaCyc_GHL5_2007_MONOMER or MetaCyc_GHL5_2240_MONOMER or MetaCyc_GHL5_2819_MONOMER or MetaCyc_GHL5_3411_MONOMER.

Subsystem: Biosynthesis of type II polyketide products